Phenylalanine, tyrosine and tryptophan biosynthesis in an organism or community that the file does not name
Subsystem of Actinomycetota (hariszaf/metabolic_toy_model), a genome-scale metabolic model of an organism or community that the file does not name. It holds 19 reactions and 20 genes.
The model file names no subsystems; reactions are grouped by the subsystem or pathway that their identifiers have in BiGG, VMH, KEGG or MetaCyc, so a group may be only a fragment of its pathway.

1. L-arogenate:NADP+ oxidoreductase, EC 1.3.1.78, 1.3.1.79
   NADP + Pretyrosine → NADPH + CO2 + L-Tyrosine  (cytosol)
   Genes: ENSB:_A4V784M3sV1p52

2. ATP:shikimate 3-phosphotransferase, EC 2.7.1.71
   ATP + Shikimate → ADP + H+ + 3-phosphoshikimate  (cytosol)
   Genes: ENSB:U7gl0DFxLrYBXE7

3. Phosphoenolpyruvate:3-phosphoshikimate 5-O-(1-carboxyvinyl)-transferase, EC 2.5.1.19
   Phosphoenolpyruvate + 3-phosphoshikimate ⇌ Phosphate + 5-O--1-Carboxyvinyl-3-phosphoshikimate  (cytosol)
   Genes: ENSB:mOae-VCZ4hRhYgx

4. 5-O-(1-Carboxyvinyl)-3-phosphoshikimate phosphate-lyase (chorismate-forming), EC 4.2.3.5
   5-O--1-Carboxyvinyl-3-phosphoshikimate → Phosphate + Chorismate  (cytosol)
   Genes: ENSB:1flyKKDHae7Oi7f

5. Chorismate pyruvate-lyase (amino-accepting), EC 4.1.3.27
   L-Glutamine + Chorismate → Pyruvate + L-Glutamate + H+ + Anthranilate  (cytosol)
   Genes: ENSB:U7vE3-1Bi__sDNi and ENSB:dUOMuvHPBuSK01x

6. N-(5-Phospho-D-ribosyl)anthranilate:pyrophosphate phosphoribosyl-transferase, EC 2.4.2.18
   Anthranilate + PRPP → PPi + H+ + N-5-phosphoribosyl-anthranilate  (cytosol)
   Genes: ENSB:q5Z7s1C-9LFhQ2T

7. N-(5-Phospho-beta-D-ribosyl)anthranilate ketol-isomerase, EC 5.3.1.24
   N-5-phosphoribosyl-anthranilate ⇌ 1-(2-carboxyphenylamino)-1-deoxyribulose 5-phosphate  (cytosol)
   Genes: ENSB:8k1azhGtPL4Eo1A

8. 1-(2-Carboxyphenylamino)-1-deoxy-D-ribulose-5-phosphate carboxy-lyase(cyclizing), EC 4.1.1.48
   H+ + 1-(2-carboxyphenylamino)-1-deoxyribulose 5-phosphate → H2O + CO2 + Indoleglycerol phosphate  (cytosol)
   Genes: ENSB:8k1azhGtPL4Eo1A or ENSB:wDkeY_1mHqb3pSx

9. (1S,2R)-1-C-(indol-3-yl)glycerol 3-phosphate D-glyceraldehyde-3-phosphate-lyase, EC 4.1.2.8, 4.2.1.20
   Indoleglycerol phosphate ⇌ Glyceraldehyde3-phosphate + indol  (cytosol)
   Genes: ENSB:eL1hoOWPg2go6T_ and ENSB:Wt5BH20-FhYuetI

10. L-serine hydro-lyase (adding indole; L-tryptophan-forming), EC 4.2.1.122, 4.2.1.20
   L-Serine + indol → H2O + L-Tryptophan  (cytosol)
   Genes: ENSB:eL1hoOWPg2go6T_ and ENSB:Wt5BH20-FhYuetI

11. Chorismate pyruvatemutase, EC 5.4.99.5
   Chorismate → Prephenate  (cytosol)
   Genes: ENSB:pqPCsQ86UoTDsCx or ENSB:OnVVzVrMuzqtDKR

12. Prephenate:NAD+ oxidoreductase(decarboxylating), EC 1.3.1.12
   NAD + Prephenate → NADH + CO2 + p-hydroxyphenylpyruvate  (cytosol)
   Genes: ENSB:mOae-VCZ4hRhYgx

13. prephenate hydro-lyase (decarboxylating; phenylpyruvate-forming), EC 4.2.1.51, 4.2.1.91
   H+ + Prephenate → H2O + CO2 + Phenylpyruvate  (cytosol)
   Genes: ENSB:pqPCsQ86UoTDsCx or ENSB:OnVVzVrMuzqtDKR

14. chorismate pyruvate-lyase (amino-accepting; anthranilate-forming), EC 4.1.3.27
   NH3 + Chorismate → H2O + Pyruvate + H+ + Anthranilate  (cytosol)
   Genes: ENSB:U7vE3-1Bi__sDNi and ENSB:dUOMuvHPBuSK01x

15. Shikimate:NADP+ 3-oxidoreductase, EC 1.1.1.25, 1.1.1.282
   NADP + Shikimate ⇌ NADPH + H+ + 3-Dehydroshikimate  (cytosol)
   Genes: ENSB:N0r27VB3aRhNEEo or ENSB:y9hAJ8z93FYQ_kN or ENSB:LF9o-D4N3NLiVB-

16. Phosphoenolpyruvate:D-erythrose-4-phosphate C-(1-carboxyvinyl)transferase (phosphate hydrolysing, 2-carboxy-2-oxoethyl-forming), EC 2.5.1.54, 4.1.2.15
   H2O + Phosphoenolpyruvate + D-Erythrose4-phosphate → Phosphate + DAHP  (cytosol)
   Genes: ENSB:u7FhoEA0SSdB_Im and ENSB:zqh_Q-gYZ1n1old

17. 2-Dehydro-3-deoxy-D-arabino-heptonate 7-phosphate phosphate-lyase (cyclyzing), EC 4.2.3.4
   DAHP → Phosphate + 5-Dehydroquinate  (cytosol)
   Genes: ENSB:DbJ_kk0HsnUpFWX

18. 3-Dehydroquinate hydro-lyase, EC 4.2.1.10
   5-Dehydroquinate → H2O + 3-Dehydroshikimate  (cytosol)
   Genes: ENSB:dxNsGSgdg8gwO4j

19. L-arogenate:NAD+ oxidoreductase, EC 1.3.1.43, 1.3.1.79
   NAD + Pretyrosine → NADH + CO2 + L-Tyrosine  (cytosol)
   Genes: ENSB:_A4V784M3sV1p52